A KEGG organism pathway
Organism: Synechocystis sp. PCC 6803 PCC-P (Prokaryotes > Bacteria > Cyanobacteriota > Synechocystis)
The steps and any description are KEGG's general ones. This genome's genes are matched to them by orthology.

Reaction sequence 1:
1. Pantothenate => D-4'-Phosphopantothenate. ATP + Pantothenate <=> ADP + D-4'-Phosphopantothenate (R03018, EC 2.7.1.33). Catalysed by type III pantothenate kinase: slr0812 (SYNPCCP_1544).
2. D-4'-Phosphopantothenate => (R)-4'-Phosphopantothenoyl-L-cysteine. CTP + D-4'-Phosphopantothenate + L-Cysteine <=> CMP + Diphosphate + (R)-4'-Phosphopantothenoyl-L-cysteine (R04231, EC 6.3.2.5). Catalysed by phosphopantothenoylcysteine decarboxylase / phosphopantothenate---cysteine ligase: dfp (SYNPCCP_1367).
3. (R)-4'-Phosphopantothenoyl-L-cysteine => Pantetheine 4'-phosphate. (R)-4'-Phosphopantothenoyl-L-cysteine <=> Pantetheine 4'-phosphate + CO2 (R03269, EC 4.1.1.36). Catalysed by phosphopantothenoylcysteine decarboxylase / phosphopantothenate---cysteine ligase: dfp.
4. Pantetheine 4'-phosphate <=> Dephospho-CoA. ATP + Pantetheine 4'-phosphate <=> Diphosphate + Dephospho-CoA (R03035, EC 2.7.7.3). Catalysed by pantetheine-phosphate adenylyltransferase: coaD (SYNPCCP_2573).
5. Dephospho-CoA => CoA. ATP + Dephospho-CoA <=> ADP + CoA (R00130, EC 2.7.1.24). Catalysed by dephospho-CoA kinase: slr0553 (SYNPCCP_2908).

Reaction sequence 2 (genes listed for only part of it):
1. L-Valine <=> 3-Methyl-2-oxobutanoic acid. L-Valine + 2-Oxoglutarate <=> 3-Methyl-2-oxobutanoic acid + L-Glutamate (R01214, EC 2.6.1.42). Catalysed by branched-chain amino acid aminotransferase: ilvE (SYNPCCP_2827).
2. 3-Methyl-2-oxobutanoic acid => 2-Dehydropantoate. 5,10-Methylenetetrahydrofolate + 3-Methyl-2-oxobutanoic acid + H2O <=> Tetrahydrofolate + 2-Dehydropantoate (R01226, EC 2.1.2.11). Catalysed by 3-methyl-2-oxobutanoate hydroxymethyltransferase: panB (SYNPCCP_2848).
3. 2-Dehydropantoate <=> (R)-Pantoate. Reaction R02472. No gene is listed for this step.
4. New starting compound: L-Aspartate => beta-Alanine. L-Aspartate <=> beta-Alanine + CO2 (R00489, EC 4.1.1.11). Catalysed by aspartate 1-decarboxylase: panD (SYNPCCP_2504).
5. (R)-Pantoate + beta-Alanine => Pantothenate. ATP + (R)-Pantoate + beta-Alanine <=> AMP + Diphosphate + Pantothenate (R02473, EC 6.3.2.1). Catalysed by pantoate ligase / CMP/dCMP kinase: panC_kcy (SYNPCCP_1589).

Further reactions:
  3-Aminopropanal => beta-Alanine. 3-Aminopropanal + NAD+ + H2O <=> beta-Alanine + NADH + H+ (R00904, EC 1.2.1.3). Catalysed by aldehyde dehydrogenase (NAD+): slr0091 (SYNPCCP_2600).
  CoA + Apo-[acyl-carrier protein] => Acyl-carrier protein + Adenosine 3',5'-bisphosphate. CoA + Apo-[acyl-carrier protein] <=> Adenosine 3',5'-bisphosphate + Acyl-carrier protein (R01625, EC 2.7.8.-). Catalysed by 4'-phosphopantetheinyl transferase: hetI (SYNPCCP_2361).
  Pyruvate => (S)-2-Acetolactate. (S)-2-Acetolactate + CO2 <=> 2 Pyruvate (R00226, EC 2.2.1.6). Catalysed by acetolactate synthase I/II/III large subunit: ilvG (SYNPCCP_1400), ilvB (SYNPCCP_1407); acetolactate synthase I/III small subunit: ilvN (SYNPCCP_2310).
  (S)-2-Acetolactate => (R)-2,3-Dihydroxy-3-methylbutanoate. (R)-2,3-Dihydroxy-3-methylbutanoate + NADP+ <=> (S)-2-Acetolactate + NADPH + H+ (R04439, EC 1.1.1.86). Catalysed by ketol-acid reductoisomerase: ilvC (SYNPCCP_2960).
  (R)-2,3-Dihydroxy-3-methylbutanoate => 3-Methyl-2-oxobutanoic acid. (R)-2,3-Dihydroxy-3-methylbutanoate <=> 3-Methyl-2-oxobutanoic acid + H2O (R04441, EC 4.2.1.9). Catalysed by dihydroxy-acid dehydratase: ilvD (SYNPCCP_3099).
  Pantetheine => Pantetheine 4'-phosphate. ATP + Pantetheine <=> ADP + Pantetheine 4'-phosphate (R02971, EC 2.7.1.33). Catalysed by type III pantothenate kinase: slr0812.
  N-((R)-Pantothenoyl)-L-cysteine => (R)-4'-Phosphopantothenoyl-L-cysteine. ATP + N-((R)-Pantothenoyl)-L-cysteine <=> ADP + (R)-4'-Phosphopantothenoyl-L-cysteine (R04391, EC 2.7.1.33). Catalysed by type III pantothenate kinase: slr0812.

The pathway described above: Pantothenate and CoA biosynthesis - Synechocystis sp. PCC 6803 PCC-P
KEGG pathway syq00770
Class: Metabolism > Metabolism of cofactors and vitamins

Modules complete in this genome:
  Valine/isoleucine biosynthesis, pyruvate => valine / 2-oxobutanoate => isoleucine (M00019)
  Coenzyme A biosynthesis, pantothenate => CoA (M00120)
